Lactobacillus helveticus DPC 4571 (Tjmoutinho/Lactobacillus): Anthocyanin biosynthesis
Organism: Lactobacillus helveticus DPC 4571
6 reactions and 1 gene.
The model file names no subsystems; reactions are grouped by the subsystem or pathway that their identifiers have in BiGG, VMH, KEGG or MetaCyc, so a group may be only a fragment of its pathway.

- 4-Coumaroyl-CoA + Pelargonin <-> CoA + Pelargonidin 3-O-beta-D-glucoside 5-O-(6-coumaroyl-beta-D-glucoside) in the cytosol. hydroxycinnamoyl-CoA:anthocyanidin 3,5-diglucoside 5-O-glucoside-6'''-O-hydroxycinnamoyltransferase (EC 2.3.1.153), encoded by 405566_._6_._peg_._245.
- Caffeoyl-CoA + Cyanin <-> CoA + Cyanidin 3-glucoside 5-caffeoylglucoside in the cytosol. hydroxycinnamoyl-CoA:anthocyanidin 3,5-diglucoside 5-O-glucoside-6'''-O-hydroxycinnamoyltransferase (EC 2.3.1.153), encoded by 405566_._6_._peg_._245.
- Caffeoyl-CoA + Delphin <-> CoA + Delphinidin 3-glucoside 5-caffoyl-glucoside in the cytosol. hydroxycinnamoyl-CoA:anthocyanidin 3,5-diglucoside 5-O-glucoside-6'''-O-hydroxycinnamoyltransferase (EC 2.3.1.153), encoded by 405566_._6_._peg_._245.
- 4-Coumaroyl-CoA + Delphin <-> CoA + Delphinidin 3-O-beta-D-glucoside 5-O-(6-coumaroyl-beta-D-glucoside) in the cytosol. hydroxycinnamoyl-CoA:anthocyanidin 3,5-diglucoside 5-O-glucoside-6'''-O-hydroxycinnamoyltransferase (EC 2.3.1.153), encoded by 405566_._6_._peg_._245.
- Caffeoyl-CoA + Pelargonin <-> CoA + Pelargonidin 3-glucoside 5-caffeoylglucoside in the cytosol. hydroxycinnamoyl-CoA:anthocyanidin 3,5-diglucoside 5-O-glucoside-6'''-O-hydroxycinnamoyltransferase (EC 2.3.1.153), encoded by 405566_._6_._peg_._245.
- 4-Coumaroyl-CoA + Cyanin <-> CoA + Cyanidin 3-O-beta-D-glucoside 5-O-(6-coumaroyl-beta-D-glucoside) in the cytosol. hydroxycinnamoyl-CoA:anthocyanidin 3,5-diglucoside 5-O-glucoside-6'''-O-hydroxycinnamoyltransferase (EC 2.3.1.153), encoded by 405566_._6_._peg_._245.